One subsystem of Path2Models BMID000000141514, a genome-scale metabolic model of Sulfolobus islandicus (strain Y.G.57.14 / Yellowstone #1): 11 reactions and 20 genes.
The model assigns no subsystems; reactions are grouped by the KEGG pathway of their KEGG reaction, so a group may be only a fragment of its pathway. Arrows are two-way because the pipeline did not curate directions.

reaction | equation | compartment | EC | gene rule | PMID
1-(5-phospho-D-ribosyl)-ATP:diphosphate phospho-alpha-D-ribosyl-transferase | ATP + 5-phosphoribosyl diphosphate ⇌ diphosphate(3-) + 1-(5-phospho-D-ribosyl)-ATP | intracellular | 2.4.2.17 | hisG or MetaCyc_GHF0_1599_MONOMER | -
Phosphoribosyl-ATP pyrophosphohydrolase | H(+) + diphosphate(3-) + 1-(5-phosphoribosyl)-5'-AMP ⇌ 1-(5-phospho-D-ribosyl)-ATP + H2O | intracellular | 3.6.1.31 | hisE or MetaCyc_GHF0_1594_MONOMER | -
5-Amino-2-oxopentanoate:2-oxoglutarate aminotransferase | 3-(imidazol-4-yl)-2-oxopropyl phosphate(2-) + L-glutamate ⇌ L-histidinol phosphate(1-) + 2-oxoglutarate | intracellular | 2.6.1.9 | hisC or YG5714_RS08530 or MetaCyc_GHF0_1600_MONOMER | -
L-Histidinol-phosphate phosphohydrolase | L-histidinol(1+) + phosphate ⇌ L-histidinol phosphate(1-) + H2O | intracellular | 3.1.3.15 | MetaCyc_GHF0_1597_MONOMER | -
D-erythro-1-(Imidazol-4-yl)glycerol 3-phosphate hydro-lyase | 3-(imidazol-4-yl)-2-oxopropyl phosphate(2-) + H2O ⇌ D-erythro-1-(imidazol-4-yl)glycerol 3-phosphate(2-) | intracellular | 4.2.1.19 | hisBd or MetaCyc_GHF0_1597_MONOMER | -
R04558 | H(+) + D-erythro-1-(imidazol-4-yl)glycerol 3-phosphate(2-) + 5-amino-1-(5-phospho-D-ribosyl)imidazole-4-carboxamide(2-) + L-glutamate ⇌ 5-[(5-phospho-1-deoxy-D-ribulos-1-ylimino)methylamino]-1-(5-phospho-D-ribosyl)imidazole-4-carboxamide + L-glutamine zwitterion | intracellular | 2.4.2.-, 4.1.3.- | hisF or hisH or MetaCyc_GHF0_1593_MONOMER or MetaCyc_GHF0_1596_MONOMER | -
N-(5'-Phospho-D-ribosylformimino)-5-amino-1- (5''-phospho-D-ribosyl)-4-imidazolecarboxamide ketol-isomerase | 1-(5-phospho-D-ribosyl)-5-[(5-phospho-D-ribosylamino)methylideneamino]imidazole-4-carboxamide(4-) ⇌ 5-[(5-phospho-1-deoxy-D-ribulos-1-ylimino)methylamino]-1-(5-phospho-D-ribosyl)imidazole-4-carboxamide | intracellular | 5.3.1.16 | hisA or MetaCyc_GHF0_1598_MONOMER | -
1-(5-phospho-D-ribosyl)-AMP 1,6-hydrolase | 1-(5-phospho-D-ribosyl)-5-[(5-phospho-D-ribosylamino)methylideneamino]imidazole-4-carboxamide(4-) ⇌ 1-(5-phosphoribosyl)-5'-AMP + H2O | intracellular | 3.5.4.19 | hisI or MetaCyc_GHF0_1592_MONOMER | -
Imidazole acetaldehyde:NAD+ oxidoreductase | 2 H(+) + NADH(2-) + imidazole-4-acetate ⇌ imidazole-4-acetaldehyde + H2O + NAD(+) | intracellular | 1.2.1.3 | aldhT | -
L-histidinal:NAD+ oxidoreductase | H2O + L-histidinal + NAD(+) ⇌ 2 H(+) + NADH(2-) + L-histidine zwitterion | intracellular | 1.1.1.23 | hisD or MetaCyc_GHF0_1595_MONOMER | -
L-Histidinol:NAD+ oxidoreductase | H(+) + NADH(2-) + L-histidinal ⇌ L-histidinol(1+) + NAD(+) | intracellular | 1.1.1.23 | hisD or MetaCyc_GHF0_1595_MONOMER | -

Subsystem: Histidine metabolism